Path2Models BMID000000141005: Retinol metabolism
Organism: Pseudoxanthomonas spadix (strain BD-a59)
3 reactions and 3 genes.
The model assigns no subsystems; reactions are grouped by the KEGG pathway of their KEGG reaction, so a group may be only a fragment of its pathway. Arrows are two-way because the pipeline did not curate directions.

1. retinol:NAD+ oxidoreductase (MNXR4592_i), EC 1.1.1.1, 1.1.1.105
   H(+) + NADH(2-) + retinal <=> all-trans-retinol + NAD(+)  (intracellular)
   Genes: DSC_00215 or DSC_02830

2. retinol: NADP+ oxidoreductase (MNXR4593_i), EC 1.1.1.-, 1.1.1.105, 1.1.1.300
   H(+) + retinal + NADPH <=> all-trans-retinol + NADP(+)  (intracellular)
   Genes: DSC_00215 or DSC_02830

3. retinyl-palmitate palmitohydrolase (MNXR6164_i), EC 3.1.1.-, 3.1.1.1, 3.1.1.13, 3.1.1.21, 3.1.1.3, 3.1.1.64
   H2O + all-trans-retinyl palmitate <=> H(+) + palmitate + all-trans-retinol  (intracellular)
   Genes: MetaCyc_GH5V_499_MONOMER

Genes: DSC_00215, DSC_02830, MetaCyc_GH5V_499_MONOMER